SRR9206471.asm1 (Gibbons-Lab/2021_microbiome_course_data): Pyruvate metabolism
Organism: an organism or community that the file does not name
17 reactions and 23 genes.
The model file names no subsystems; reactions are grouped by the subsystem or pathway that their identifiers have in BiGG, VMH, KEGG or MetaCyc, so a group may be only a fragment of its pathway.

1. AADb
   Acetate + ATP ⇌ Acetyl-adenylate + Diphosphate  (cytosol)
   Genes: k141_15_16

2. AADa
   Acetyl-adenylate + CoA ⇌ Acetyl-CoA + AMP  (cytosol)
   Genes: k141_15_16

3. Acetaldehyde dehydrogenase (acetylating) (ACALD), EC 1.2.1.10
   Acetaldehyde + CoA + NAD+ ⇌ Acetyl-CoA + H+ + NADH  (cytosol)
   Genes: k141_15_3

4. Phosphotransacetylase (PTAr), EC 2.3.1.8
   Acetyl-CoA + Phosphate ⇌ Acetyl phosphate + CoA  (cytosol)
   Genes: k141_27_40 or k141_32_6

5. Acetate kinase (ACKr), EC 2.7.2.1, 2.7.2.15
   Acetate + ATP ⇌ Acetyl phosphate + ADP  (cytosol)
   Genes: k141_108_75 or k141_32_7

6. Succinyl-CoA:acetate CoA transferase (SUCOAACTr), EC 2.8.3.18
   Acetate + Succinyl-CoA ⇌ Acetyl-CoA + Succinate  (cytosol)
   Genes: k141_72_22

7. 2-alpha-Hydroxyethylthiamine diphosphate lipoamide (ACLS_d)
   Hydroxy ethyl Thiamin diphosphate + Lipoamide ⇌ S-Acetyldihydrolipoamide + Thiamine diphosphate  (cytosol)
   Genes: k141_41_21

8. Acetyl-CoA synthetase (ACS), EC 6.2.1.1
   Acetate + ATP + CoA → Acetyl-CoA + AMP + Diphosphate  (cytosol)
   Genes: k141_15_16

9. Aldose reductase (acetol) (ALR3)
   Acetol cytosol + H+ + NADPH → (S)-Propane-1,2-diol + NADP+  (cytosol)
   Genes: k141_155_125

10. D-lactate dehydrogenase (LDH_D), EC 1.1.1.28
   D-Lactate + NAD+ ⇌ H+ + NADH + Pyruvate  (cytosol)
   Genes: k141_133_9 or k141_37_90

11. Pyruvate formate lyase (PFL), EC 2.3.1.54
   CoA + Pyruvate → Acetyl-CoA + Formate  (cytosol)
   Genes: k141_157_16 or (k141_157_15 and k141_157_16)

12. Pyruvate flavodoxin oxidoreductase (PFOR), EC 1.2.7.-, 1.2.7.1
   CoA + Flavodoxin (oxidized) - obsolete + H+ + Pyruvate → Acetyl-CoA + CO2 + Flavodoxin (reduced) - obsolete  (cytosol)
   Genes: (k141_114_5 and k141_153_73) or (k141_114_5 and k141_41_22)

13. Sodium transport out via ABC system (NAabcO), EC 3.6.3.15, 3.6.3.7
   ATP [cytosol] + H2O [cytosol] + Sodium [cytosol] → ADP [cytosol] + H+ [cytosol] + Sodium [extracellular space] + Phosphate [cytosol]
   Genes: k141_76_84 or (k141_7_3 and k141_7_4)

14. Oxaloacetate decarboxylase (OAADC), EC 1.1.1.38, 1.1.1.40, 4.1.1.3
   H+ + Oxaloacetate → CO2 + Pyruvate  (cytosol)
   Genes: k141_23_7 or k141_27_40

15. Oxaloacetate decarboxylase sodium pump (OAADCS)
   H+ [cytosol] + 2 Sodium [cytosol] + Oxaloacetate [cytosol] → CO2 [cytosol] + 2 Sodium [periplasm] + Pyruvate [cytosol]
   Genes: k141_23_7 and k141_27_26

16. Alcohol dehydrogenase  reverse rxn  acetaldehyde   ethanol (ALCD2ir), EC 1.1.1.1, 1.1.1.71
   Acetaldehyde + H+ + NADH ⇌ Ethanol + NAD+  (cytosol)
   Genes: k141_103_18 or k141_132_11 or k141_15_3

17. Alcohol dehydrogenase (ethanol) (ALCD2x), EC 1.1.1.1, 1.1.1.71
   Ethanol + NAD+ ⇌ Acetaldehyde + H+ + NADH  (cytosol)
   Genes: k141_103_18 or k141_132_11 or k141_15_3

Genes: k141_15_16, k141_15_3, k141_108_75, k141_32_7, k141_41_21, k141_103_18, k141_132_11, k141_155_125, k141_133_9, k141_37_90, k141_76_84, k141_7_3, k141_7_4, k141_23_7, k141_27_40, k141_27_26, k141_157_16, k141_157_15, k141_114_5, k141_153_73, k141_41_22, k141_32_6, k141_72_22